CDP-6-deoxy-D-gulose biosynthesis in an organism or community that the file does not name
Subsystem of GCF_000154205.1_ASM15420v1_genomic (zimmmermann-kogadeeva-group/GEMsembler), a genome-scale metabolic model of an organism or community that the file does not name. It holds 5 reactions and 1 gene.

1. alpha-D-Glucose 1-phosphate 1,6-phosphomutase (rxn00704_c0), EC 5.4.2.2, 2.7.5.1
   Glucose-1-phosphate <-> D-glucose-6-phosphate  (cytosol)
   Genes: NZ_DS362249.1_53945_52332

2. D-Ribose 1,5-phosphomutase (rxn00778_c0), EC 5.4.2.2, 2.7.5.1
   Ribose 1-phosphate <-> ribose-5-phosphate  (cytosol)
   Genes: NZ_DS362249.1_53945_52332

3. alpha-D-Hexose 1-phosphate 1,6-phosphomutase (rxn02379_c0), EC 5.4.2.2, 2.7.5.1
   alpha-D-Hexose 1-phosphate <-> alpha-D-Hexose 6-phosphate  (cytosol)
   Genes: NZ_DS362249.1_53945_52332

4. alpha-D-glucose 1,6-phosphomutase (rxn12204_c0), EC 5.4.2.2, 2.7.5.1
   Glucose-1-phosphate <-> beta-D-Glucose 6-phosphate  (cytosol)
   Genes: NZ_DS362249.1_53945_52332

5. D-Ribose 1,5-phosphomutase (rxn15115_c0), EC 5.4.2.2, 2.7.5.1
   Ribose 1-phosphate <-> alpha-D-Ribose 5-phosphate  (cytosol)
   Genes: NZ_DS362249.1_53945_52332